1496.6058.PATRIC.KEGGprot.bhi (csbl/cdifficile_diet_interactions): Glyoxylate and dicarboxylate metabolism
Organism: an organism or community that the file does not name
9 reactions and 18 genes.
The model file names no subsystems; reactions are grouped by the subsystem or pathway that their identifiers have in BiGG, VMH, KEGG or MetaCyc, so a group may be only a fragment of its pathway.
Gene identifiers with a prefix, such as cdc:CD196_2412, appear to be sequence matches in KEGG and can belong to other species.

- 2-Phosphoglycolate + H2O -> Phosphate + Glycolate in the cytosol. Phosphoglycolate Phosphatase, Glyoxysomal (EC 3.1.3.18), encoded by cdc:CD196_2412 or cdc:CD196_3397.
- Glycolate + O2 -> Glyoxalate + H2O2 in the cytosol. (S)-2-Hydroxy-Acid Oxidase (EC 1.1.3.15), encoded by bts:Btus_1991 or cdf:CD630_11730.
- 4-Hydroxy-2-oxoglutarate <-> Pyruvate + Glyoxalate in the cytosol. 2-Keto-4-Hydroxyglutaric Aldolase (EC 4.1.3.16, 4.1.3.42), encoded by cdc:CD196_3441.
- NAD + Glycine + Tetrahydrofolate <-> NADH + CO2 + NH3 + 5-10-Methylenetetrahydrofolate in the cytosol. Aminomethyltransferase (EC 1.4.4.2, 1.8.1.4, 2.1.2.10), encoded by dsl:Dacsa_3563 or cdc:CD196_0040 or cdc:CD196_1580 or cdf:CD630_07230 or cdf:CD630_07290 or cdc:CD196_1581.
- Oxalate + H+ -> CO2 + Formate in the cytosol. Oxalate Decarboxylase (EC 4.1.1.2), encoded by bbar:RHAL1_03023.
- NAD + Formate -> NADH + CO2 in the cytosol. Nad+ Oxidoreductase (EC 1.17.1.9, 1.2.1.2), encoded by pab:PAB2442 or laqu:R2C4_16760 or colw:A3Q33_18170 or tos:Theos_1375.
- NADP + Glycerate <-> NADPH + H+ + Tartronate semialdehyde in the cytosol. (R)-Glycerate:NADP+ oxidoreductase (EC 1.1.1.60), encoded by cdc:CD196_2655.
- NAD + Glycerate <-> NADH + H+ + Tartronate semialdehyde in the cytosol. 2-Hydroxy-3-Oxopropionate Reductase (EC 1.1.1.60), encoded by cdc:CD196_2655.
- 2 H2O2 -> 2 H2O + O2 in the cytosol. CAT (EC 1.11.1.21, 1.11.1.6), encoded by rsa:RSal33209_0845.